Folate metabolism in Streptococcus agalactiae FSL S3 603
Subsystem of AGORA2 Streptococcus agalactiae FSL S3 603, a genome-scale metabolic model of Streptococcus agalactiae FSL S3 603, version 2.01. It holds 27 reactions and 27 genes.

1. 4-amino-4-deoxychorismate synthase, EC 2.6.1.85
   chorismate + L-glutamine => 4-amino-4-deoxychorismate + L-glutamate  (cytosol)
   Genes: SAG0030_RS116740 or SAG0030_RS122205

2. 4-aminobenzoate synthase, EC 4.1.3.38
   4-amino-4-deoxychorismate => 4-Aminobenzoate + H+ + Pyruvate  (cytosol)
   Genes: WP_000134321.1 or SAG0030_RS122205

3. dihydropteroate synthase, EC 2.5.1.15
   2-Amino-4-hydroxy-6-hydroxymethyl-7,8-dihydropteridine + 4-Aminobenzoate => Dihydropteroate + H2O  (cytosol)
   Genes: (folP or SAG0030_RS116795) or aroA

4. dihydrofolate synthase, EC 6.3.2.12
   ATP + Dihydropteroate + L-glutamate => ADP + 7,8-Dihydrofolate + H+ + phosphate  (cytosol)
   Genes: SAG0030_RS116805 and (WP_000222108.1 or SAG0030_RS116805)

5. dihydrofolate reductase, EC 1.5.1.3
   7,8-Dihydrofolate + NADP+ <=> Folate + NADPH  (cytosol)
   Genes: WP_000358404.1 or QOR44_RS06445 or SAG0030_RS115370

6. Dihydrofolate Reductase, EC 1.5.1.3
   7,8-Dihydrofolate + H+ + NADPH <=> NADP+ + 5,6,7,8-Tetrahydrofolate  (cytosol)
   Genes: SAG0030_RS115370 or WP_000358404.1 or QOR44_RS06445

7. 5-Formyltetrahydrofolate:L-glutamate N-formiminotransferase
   5-formyltetrahydrofolate(2-) + L-glutamate <=> H+ + N-Formyl-L-glutamate + 5,6,7,8-Tetrahydrofolate  (cytosol)
   Genes: WP_000163891.1 or SAG0030_RS118680

8. TetrahydrofolateL-glutamate gamma-ligase (ADP-forming), EC 6.3.2.17
   ATP + L-glutamate + 5,6,7,8-Tetrahydrofolate => ADP + H+ + phosphate + Tetrahydrofolyl-[Glu](2)  (cytosol)
   Genes: SAG0030_RS116805 and (WP_000222108.1 or SAG0030_RS116805)

9. Formate-Tetrahydrofolate Ligase, EC 6.3.2.17
   ATP + Formate + 5,6,7,8-Tetrahydrofolate => 10-Formyltetrahydrofolate + ADP + phosphate  (cytosol)
   Genes: WP_000845311.1 or SAG0030_RS120185

10. Folylpolyglutamate Synthetase (10Fthf), EC 6.3.2.17
   10-Formyltetrahydrofolate + ATP + 4 L-glutamate => 10-formyltetrahydrofolate-[Glu](5) + ADP + 3 H2O + H+ + phosphate  (cytosol)
   Genes: SAG0030_RS116805 and (SAG0030_RS116805 or WP_000222108.1)

11. Methenyltetrahydrofolate Cyclohydrolase, EC 3.5.4.9
   H2O + 5,10-Methenyltetrahydrofolate <=> 10-Formyltetrahydrofolate + H+  (cytosol)
   Genes: (SAG0030_RS120185 or WP_000845311.1) or (SAG0030_RS117175 and SAG0030_RS117175)

12. Glutamate formiminotransferase (EC 2.1.2.5) @ Glutamate formyltransferase
   5-Formiminotetrahydrofolate + L-glutamate <=> N-Formimidoyl-L-glutamate + H+ + 5,6,7,8-Tetrahydrofolate  (cytosol)
   Genes: WP_000163891.1 or SAG0030_RS118680

13. Glycine Cleavage System, EC 2.1.2.10
   Glycine + NAD+ + 5,6,7,8-Tetrahydrofolate => CO2 + 5,10-Methylenetetrahydrofolate + NADH + Ammonium  (cytosol)
   Genes: SAG0030_RS117275 or WP_000717515.1

14. methylenetetrahydrofolate reductase NADPH2, EC 1.5.1.20
   5-Methyltetrahydrofolate + NADP+ <=> 2 H+ + 5,10-Methylenetetrahydrofolate + NADPH  (cytosol)
   Genes: SAG0030_RS120125

15. Methylenetetrahydrofolate Dehydrogenase (NADP), EC 1.5.1.5
   5,10-Methylenetetrahydrofolate + NADP+ <=> 5,10-Methenyltetrahydrofolate + NADPH  (cytosol)
   Genes: SAG0030_RS117175 and SAG0030_RS117175

16. aminomethyltransferase
   5-formyltetrahydrofolate(2-) + H+ <=> H2O + 5,10-Methenyltetrahydrofolate  (cytosol)
   Genes: WP_000717515.1 or SAG0030_RS117275

17. rxn03005
   N2-Formyl-N1-(5-phospho-D-ribosyl)glycinamide + 2 H+ + 5,6,7,8-Tetrahydrofolate <=> N1-(5-Phospho-D-ribosyl)glycinamide + H2O + 5,10-Methenyltetrahydrofolate  (cytosol)
   Genes: WP_000717515.1 or SAG0030_RS117275

18. dihydropteroate synthase, EC 2.5.1.15
   2-Amino-4-hydroxy-6-hydroxymethyl-7,8-dihydropteridine diphosphate + 4-Aminobenzoate => Dihydropteroate + Diphosphate  (cytosol)
   Genes: (folP or SAG0030_RS116795) or aroA

19. alkaline phosphatase (Dihydroneopterin), EC 3.1.3.1
   7,8-dihydroneopterin 3-triphosphate(4-) + 3 H2O => Dihydroneopterin + 2 H+ + 3 phosphate  (cytosol)
   Genes: WP_000721256.1

20. dihydroneopterin aldolase, EC 4.1.2.25
   Dihydroneopterin => 2-Amino-4-hydroxy-6-hydroxymethyl-7,8-dihydropteridine + glycolaldehyde  (cytosol)
   Genes: WP_000358073.1 or SAG0030_RS116790

21. 2-amino-4-hydroxy-6-hydroxymethyldihydropteridine diphosphokinase, EC 2.7.6.3
   2-Amino-4-hydroxy-6-hydroxymethyl-7,8-dihydropteridine + ATP => 2-Amino-4-hydroxy-6-hydroxymethyl-7,8-dihydropteridine diphosphate + AMP + H+  (cytosol)
   Genes: SAG0030_RS116785

22. Meso-diaminopimelate D-dehydrogenase, EC 1.4.1.16
   meso-2,6-Diaminoheptanedioate + H2O + NADP+ <=> H+ + L-2-Amino-6-oxopimelate + NADPH + Ammonium  (cytosol)
   Genes: WP_000200440.1

23. 5-Formethyltetrahydrofolate Cyclo-Ligase, EC 6.3.3.2
   5-formyltetrahydrofolate(2-) + ATP => ADP + 5,10-Methenyltetrahydrofolate + phosphate  (cytosol)
   Genes: WP_000412415.1 or SAG0030_RS114625

24. GTP 7, 8-8, 9-Dihydrolase, EC 3.5.4.16
   GTP + H2O => Formamidopyrimidine nucleoside triphosphate  (cytosol)
   Genes: SAG0030_RS116800

25. Formamidopyrimidine Nucleoside Triphosphate 7, 8-8, 9-Dihydrolase, EC 3.5.4.16
   Formamidopyrimidine nucleoside triphosphate + H2O => 2,5-Diaminopyrimidine nucleoside triphosphate + Formate + H+  (cytosol)
   Genes: SAG0030_RS116800

26. GTP 7, 8-8, 9-Dihydrolase, EC 3.5.4.16
   2,5-Diaminopyrimidine nucleoside triphosphate => 2,5-Diamino-6-(5-triphosphoryl-3,4-trihydroxy-2-oxopentyl)- amino-4-oxopyrimidine  (cytosol)
   Genes: SAG0030_RS116800

27. 2-Amino-4-Hydroxy-6- (Erythro-1, 2, 3-Trihydroxypropyl) Dihydropteridine Triphosphate 7, 8-8, 9-Dihydrolase, EC 3.5.4.16
   7,8-dihydroneopterin 3-triphosphate(4-) + H2O => 2,5-Diamino-6-(5-triphosphoryl-3,4-trihydroxy-2-oxopentyl)- amino-4-oxopyrimidine  (cytosol)
   Genes: SAG0030_RS116800

Genes: WP_000163891.1, SAG0030_RS118680, WP_000134321.1, SAG0030_RS122205, SAG0030_RS116740, WP_000721256.1, WP_000200440.1, WP_000358404.1, QOR44_RS06445, SAG0030_RS115370, SAG0030_RS116805, WP_000222108.1, WP_000358073.1, SAG0030_RS116790, folP, SAG0030_RS116795, aroA, WP_000717515.1, SAG0030_RS117275, WP_000412415.1, SAG0030_RS114625, WP_000845311.1, SAG0030_RS120185, SAG0030_RS116785, SAG0030_RS120125, SAG0030_RS117175, SAG0030_RS116800